160422_test (tlawrence3/Tasmanian-Devil): Threonine and Lysine Metabolism
Organism: Saccharomyces cerevisiae S288C
8 reactions and 6 genes.
The model file names no subsystems; reactions are grouped by the subsystem or pathway that their identifiers have in BiGG, VMH, KEGG or MetaCyc, so a group may be only a fragment of its pathway.

1. L aminoadipate semialdehyde dehydrogenase  NADH, EC 1.2.1.31
   L 2 Aminoadipate + ATP + H + Nicotinamide adenine dinucleotide reduced → L 2 Aminoadipate 6 semialdehyde + AMP + Nicotinamide adenine dinucleotide + Diphosphate  (cytosol)
   Genes: LYS2 [YBR115C] and LYS5 [YGL154C]

2. Saccharopine dehydrogenase  NADP  L glutamate forming, EC 1.5.1.10, 1.5.1.9
   L 2 Aminoadipate 6 semialdehyde + L_Glutamate + H + Nicotinamide adenine dinucleotide phosphate reduced ⇌ H2O + Nicotinamide adenine dinucleotide phosphate + L_Saccharopine  (cytosol)
   Genes: LYS9 [YNR050C]

3. Saccharopine dehydrogenase  NAD  L lysine forming, EC 1.5.1.7
   H2O + Nicotinamide adenine dinucleotide + L_Saccharopine ⇌ 2_Oxoglutarate + H + L_Lysine + Nicotinamide adenine dinucleotide reduced  (cytosol)
   Genes: LYS1 [YIR034C]

4. 2 methylcitrate dehydratase  mitochondrial
   2 Hydroxybutane 1 2 4 tricarboxylate ⇌ But 1 ene 1 2 4 tricarboxylate + H2O  (mitochondrion)

5. Homoacontinate hydratase  mitochondrial, EC 4.2.1.114, 4.2.1.36
   But 1 ene 1 2 4 tricarboxylate + H2O ⇌ Homoisocitrate  (mitochondrion)
   Genes: LYS4 [YDR234W]

6. Homoisocitrate dehydrogenase, EC 1.1.1.155, 1.1.1.286, 1.1.1.87
   Homoisocitrate + Nicotinamide adenine dinucleotide ⇌ H + Nicotinamide adenine dinucleotide reduced + Oxaloglutarate  (mitochondrion)
   Genes: LYS12 [YIL094C]

7. Non enzymatic reaction, EC 1.1.1.286, 1.1.1.87
   H + Oxaloglutarate ⇌ 2_Oxoadipate + CO2  (mitochondrion)

8. 2 Oxobutanoate dehydrogenase
   2_Oxobutanoate + Coenzyme_A + Nicotinamide adenine dinucleotide → CO2 + Nicotinamide adenine dinucleotide reduced + Propanoyl_CoA  (mitochondrion)